# Carbon metabolism - Nostoc sp. PCC 7107
KEGG pathway nos01200
Organism: Nostoc sp. PCC 7107 (Prokaryotes > Bacteria > Cyanobacteriota > Nostoc)
The steps and any description are KEGG's general ones. This genome's genes are matched to them by orthology.
Class: Pathway map

[Reductive pentose phosphate cycle (Calvin cycle) (module M00165, complete in this genome)]
Step 1: CO2 + D-Ribulose 1,5-bisphosphate => 3-Phospho-D-glycerate. D-Ribulose 1,5-bisphosphate + CO2 + H2O <=> 2 3-Phospho-D-glycerate (R00024, EC 4.1.1.39). Catalysed by ribulose-bisphosphate carboxylase large chain: Nos7107_1843; ribulose-bisphosphate carboxylase small chain: Nos7107_1841.
Step 2: 3-Phospho-D-glycerate <=> 3-Phospho-D-glyceroyl phosphate. ATP + 3-Phospho-D-glycerate <=> ADP + 3-Phospho-D-glyceroyl phosphate (R01512, EC 2.7.2.3). Catalysed by phosphoglycerate kinase: Nos7107_0110.
Step 3: 3-Phospho-D-glyceroyl phosphate <=> D-Glyceraldehyde 3-phosphate. D-Glyceraldehyde 3-phosphate + Orthophosphate + NAD+ <=> 3-Phospho-D-glyceroyl phosphate + NADH + H+ (R01061, EC 1.2.1.12, 1.2.1.59). Catalysed by glyceraldehyde 3-phosphate dehydrogenase (phosphorylating): Nos7107_4442; glyceraldehyde-3-phosphate dehydrogenase (NAD(P)+) (phosphorylating): Nos7107_2266. Alternatively: D-Glyceraldehyde 3-phosphate + Orthophosphate + NADP+ <=> 3-Phospho-D-glyceroyl phosphate + NADPH + H+ (R01063, EC 1.2.1.59). Catalysed by glyceraldehyde-3-phosphate dehydrogenase (NAD(P)+) (phosphorylating): Nos7107_2266.
Step 4: D-Glyceraldehyde 3-phosphate <=> Glycerone phosphate (R01015, EC 5.3.1.1). Catalysed by triosephosphate isomerase (TIM): Nos7107_2488.
Step 5: D-Glyceraldehyde 3-phosphate + Glycerone phosphate <=> D-Fructose 1,6-bisphosphate. D-Fructose 1,6-bisphosphate <=> Glycerone phosphate + D-Glyceraldehyde 3-phosphate (R01068, EC 4.1.2.13). Catalysed by fructose-bisphosphate aldolase, class II: Nos7107_0250; fructose-bisphosphate aldolase, class I: Nos7107_0708.
Step 6: D-Fructose 1,6-bisphosphate => D-Fructose 6-phosphate. D-Fructose 1,6-bisphosphate + H2O <=> D-Fructose 6-phosphate + Orthophosphate (R00762, EC 3.1.3.11). Catalysed by fructose-1,6-bisphosphatase I: Nos7107_2755; fructose-1,6-bisphosphatase II / sedoheptulose-1,7-bisphosphatase: Nos7107_0929.
Step 7: D-Fructose 6-phosphate + D-Glyceraldehyde 3-phosphate <=> D-Erythrose 4-phosphate + D-Xylulose 5-phosphate (R01067, EC 2.2.1.1). Catalysed by transketolase: Nos7107_2719.
Step 8: D-Erythrose 4-phosphate + Glycerone phosphate => Sedoheptulose 1,7-bisphosphate. Sedoheptulose 1,7-bisphosphate <=> Glycerone phosphate + D-Erythrose 4-phosphate (R01829, EC 4.1.2.13). Catalysed by fructose-bisphosphate aldolase, class II: Nos7107_0250; fructose-bisphosphate aldolase, class I: Nos7107_0708.
Step 9: From the product of step 7: D-Erythrose 4-phosphate + D-Fructose 6-phosphate <=> Sedoheptulose 7-phosphate + D-Glyceraldehyde 3-phosphate. Sedoheptulose 7-phosphate + D-Glyceraldehyde 3-phosphate <=> D-Erythrose 4-phosphate + D-Fructose 6-phosphate (R08575, EC 2.2.1.2). Catalysed by transaldolase: Nos7107_2386, Nos7107_2754, Nos7107_4444.
Step 10: From the product of step 8: Sedoheptulose 1,7-bisphosphate => Sedoheptulose 7-phosphate. Sedoheptulose 1,7-bisphosphate + H2O <=> Sedoheptulose 7-phosphate + Orthophosphate (R01845, EC 3.1.3.11, 3.1.3.37). Catalysed by fructose-1,6-bisphosphatase II / sedoheptulose-1,7-bisphosphatase: Nos7107_0929.
Step 11: Sedoheptulose 7-phosphate + D-Glyceraldehyde 3-phosphate <=> D-Ribose 5-phosphate + D-Xylulose 5-phosphate (R01641, EC 2.2.1.1). Catalysed by transketolase: Nos7107_2719.
Step 12: D-Ribose 5-phosphate <=> D-Ribulose 5-phosphate (R01056, EC 5.3.1.6). Catalysed by ribose 5-phosphate isomerase A: Nos7107_1492.
Step 13: From the product of step 11: D-Xylulose 5-phosphate <=> D-Ribulose 5-phosphate. D-Ribulose 5-phosphate <=> D-Xylulose 5-phosphate (R01529, EC 5.1.3.1). Catalysed by ribulose-phosphate 3-epimerase: Nos7107_4187.
Step 14: D-Ribulose 5-phosphate => D-Ribulose 1,5-bisphosphate. ATP + D-Ribulose 5-phosphate <=> ADP + D-Ribulose 1,5-bisphosphate (R01523, EC 2.7.1.19). Catalysed by phosphoribulokinase: Nos7107_0969, Nos7107_3039.

[Pentose phosphate pathway (Pentose phosphate cycle) (module M00004, complete in this genome)]
Step 1: beta-D-Glucose 6-phosphate => D-Glucono-1,5-lactone 6-phosphate. beta-D-Glucose 6-phosphate + NADP+ <=> D-Glucono-1,5-lactone 6-phosphate + NADPH + H+ (R02736, EC 1.1.1.363, 1.1.1.49). Catalysed by glucose-6-phosphate 1-dehydrogenase: Nos7107_2753. Alternatively: beta-D-Glucose 6-phosphate + NAD+ <=> D-Glucono-1,5-lactone 6-phosphate + NADH + H+ (R10907, EC 1.1.1.363). Catalysed by glucose-6-phosphate 1-dehydrogenase: Nos7107_2753.
Step 2: D-Glucono-1,5-lactone 6-phosphate => 6-Phospho-D-gluconate. D-Glucono-1,5-lactone 6-phosphate + H2O <=> 6-Phospho-D-gluconate (R02035, EC 3.1.1.31). Catalysed by 6-phosphogluconolactonase: Nos7107_3097.
Step 3: 6-Phospho-D-gluconate => D-Ribulose 5-phosphate. 6-Phospho-D-gluconate + NADP+ <=> D-Ribulose 5-phosphate + CO2 + NADPH + H+ (R01528, EC 1.1.1.44). Catalysed by 6-phosphogluconate dehydrogenase: Nos7107_2506. Alternatively: 6-Phospho-D-gluconate + NAD+ <=> D-Ribulose 5-phosphate + CO2 + NADH + H+ (R10221, EC 1.1.1.343). Catalysed by 6-phosphogluconate dehydrogenase: Nos7107_2506.
Step 4: D-Ribulose 5-phosphate <=> D-Xylulose 5-phosphate. Reaction R01529 (Nos7107_4187), as in step 13 of module M00165.
Step 5: From the product of step 3: D-Ribulose 5-phosphate <=> D-Ribose 5-phosphate. Reaction R01056 (Nos7107_1492), as in step 12 of module M00165.
Step 6: D-Ribose 5-phosphate + D-Xylulose 5-phosphate <=> Sedoheptulose 7-phosphate + D-Glyceraldehyde 3-phosphate. Reaction R01641 (Nos7107_2719), as in step 11 of module M00165.
Step 7: Sedoheptulose 7-phosphate + D-Glyceraldehyde 3-phosphate <=> D-Erythrose 4-phosphate + D-Fructose 6-phosphate. Reaction R08575 (Nos7107_2386, Nos7107_2754, Nos7107_4444), as in step 9 of module M00165.
Step 8: D-Erythrose 4-phosphate + D-Xylulose 5-phosphate <=> D-Fructose 6-phosphate + D-Glyceraldehyde 3-phosphate. Reaction R01067 (Nos7107_2719), as in step 7 of module M00165.
Step 9: D-Fructose 6-phosphate <=> alpha-D-Glucose 6-phosphate. alpha-D-Glucose 6-phosphate <=> D-Fructose 6-phosphate (R13199, EC 5.3.1.9). Catalysed by glucose-6-phosphate isomerase: Nos7107_0923.
Step 10: alpha-D-Glucose 6-phosphate <=> beta-D-Glucose 6-phosphate (R02739, EC 5.3.1.9). Catalysed by glucose-6-phosphate isomerase: Nos7107_0923.

[Glycolysis, core module involving three-carbon compounds (module M00002, complete in this genome)]
Step 1: Glycerone phosphate <=> D-Glyceraldehyde 3-phosphate. Reaction R01015 (Nos7107_2488), as in step 4 of module M00165.
Step 2: D-Glyceraldehyde 3-phosphate <=> 3-Phospho-D-glyceroyl phosphate. Reaction R01061 (Nos7107_4442, Nos7107_2266), as in step 3 of module M00165. Alternatively: Reaction R01063 (Nos7107_2266), as in step 3 of module M00165.
Step 3: 3-Phospho-D-glyceroyl phosphate <=> 3-Phospho-D-glycerate. Reaction R01512 (Nos7107_0110), as in step 2 of module M00165.
Step 4: 3-Phospho-D-glycerate <=> 2-Phospho-D-glycerate. 2-Phospho-D-glycerate <=> 3-Phospho-D-glycerate (R01518, EC 5.4.2.12). Catalysed by 2,3-bisphosphoglycerate-independent phosphoglycerate mutase: Nos7107_2580.
Step 5: 2-Phospho-D-glycerate <=> Phosphoenolpyruvate. 2-Phospho-D-glycerate <=> Phosphoenolpyruvate + H2O (R00658, EC 4.2.1.11). Catalysed by enolase 1/2/3: Nos7107_0450.
Step 6: Phosphoenolpyruvate => Pyruvate. ATP + Pyruvate <=> ADP + Phosphoenolpyruvate (R00200, EC 2.7.1.40). Catalysed by pyruvate kinase: Nos7107_2668, Nos7107_4443.

[Glycine cleavage system (module M00621, complete in this genome)]
Step 1: Glycine + Lipoylprotein <=> [Protein]-S8-aminomethyldihydrolipoyllysine + CO2 (R03425, EC 1.4.4.2). Catalysed by glycine cleavage system P protein (glycine dehydrogenase): Nos7107_4844.
Step 2: [Protein]-S8-aminomethyldihydrolipoyllysine + Tetrahydrofolate <=> Dihydrolipoylprotein + 5,10-Methylenetetrahydrofolate + Ammonia (R04125, EC 2.1.2.10). Catalysed by glycine cleavage system T protein (aminomethyltransferase): Nos7107_4846.
Step 3: Dihydrolipoylprotein => Lipoylprotein. Dihydrolipoylprotein + NAD+ <=> Lipoylprotein + NADH + H+ (R03815, EC 1.8.1.4). Catalysed by dihydrolipoyl dehydrogenase: Nos7107_0171.
Step 4: From the substrate of step 2: Glycine + Tetrahydrofolate => Ammonia + 5,10-Methylenetetrahydrofolate. Glycine + Tetrahydrofolate + NAD+ <=> 5,10-Methylenetetrahydrofolate + Ammonia + CO2 + NADH + H+ (R01221, EC 1.4.1.27). Catalysed by glycine cleavage system P protein (glycine dehydrogenase): Nos7107_4844; dihydrolipoyl dehydrogenase: Nos7107_0171; glycine cleavage system T protein (aminomethyltransferase): Nos7107_4846; glycine cleavage system H protein: Nos7107_4845.

[Citrate cycle, first carbon oxidation, oxaloacetate => 2-oxoglutarate (module M00010, complete in this genome)]
Step 1: Oxaloacetate + Acetyl-CoA <=> Citrate. Citrate + CoA <=> Acetyl-CoA + H2O + Oxaloacetate (R00351, EC 2.3.3.5). Catalysed by 2-methylcitrate synthase: Nos7107_4383.
Step 2: Citrate => Isocitrate. Citrate <=> cis-Aconitate + H2O (R01325, EC 4.2.1.3). Catalysed by aconitate hydratase 2 / 2-methylisocitrate dehydratase: Nos7107_1157. Then: Isocitrate <=> cis-Aconitate + H2O (R01900, EC 4.2.1.3). Catalysed by aconitate hydratase 2 / 2-methylisocitrate dehydratase: Nos7107_1157. Alternatively: Citrate <=> Isocitrate (R01324, EC 4.2.1.3). Catalysed by aconitate hydratase 2 / 2-methylisocitrate dehydratase: Nos7107_1157.
Step 3: Isocitrate => 2-Oxoglutarate. Isocitrate + NADP+ <=> Oxalosuccinate + NADPH + H+ (R01899, EC 1.1.1.42). Catalysed by isocitrate dehydrogenase: Nos7107_2129. Then: Oxalosuccinate <=> 2-Oxoglutarate + CO2 (R00268, EC 1.1.1.42). Catalysed by isocitrate dehydrogenase: Nos7107_2129. Alternatively: Isocitrate + NADP+ <=> 2-Oxoglutarate + CO2 + NADPH + H+ (R00267, EC 1.1.1.42). Catalysed by isocitrate dehydrogenase: Nos7107_2129.

[Pyruvate oxidation, pyruvate => acetyl-CoA (module M00307, complete in this genome)]
Step 1: Pyruvate + Thiamin diphosphate => 2-(alpha-Hydroxyethyl)thiamine diphosphate. Pyruvate + Thiamin diphosphate <=> 2-(alpha-Hydroxyethyl)thiamine diphosphate + CO2 (R00014, EC 1.2.4.1). Catalysed by pyruvate dehydrogenase E1 component subunit alpha: Nos7107_0253; pyruvate dehydrogenase E1 component subunit beta: Nos7107_1520.
Step 2: 2-(alpha-Hydroxyethyl)thiamine diphosphate + Enzyme N6-(lipoyl)lysine <=> [Dihydrolipoyllysine-residue acetyltransferase] S-acetyldihydrolipoyllysine + Thiamin diphosphate (R03270, EC 1.2.4.1). Catalysed by pyruvate dehydrogenase E1 component subunit alpha: Nos7107_0253; pyruvate dehydrogenase E1 component subunit beta: Nos7107_1520.
Step 3: [Dihydrolipoyllysine-residue acetyltransferase] S-acetyldihydrolipoyllysine => Acetyl-CoA + Enzyme N6-(dihydrolipoyl)lysine. Acetyl-CoA + Enzyme N6-(dihydrolipoyl)lysine <=> CoA + [Dihydrolipoyllysine-residue acetyltransferase] S-acetyldihydrolipoyllysine (R02569, EC 2.3.1.12). Catalysed by pyruvate dehydrogenase E2 component (dihydrolipoyllysine-residue acetyltransferase): Nos7107_0265.
- Alternative to steps 1-3: Pyruvate => Acetyl-CoA. Pyruvate + CoA + NAD+ <=> Acetyl-CoA + CO2 + NADH + H+ (R00209, EC 1.2.1.104). Catalysed by pyruvate dehydrogenase E1 component subunit alpha: Nos7107_0253; pyruvate dehydrogenase E1 component subunit beta: Nos7107_1520; dihydrolipoyl dehydrogenase: Nos7107_0171; pyruvate dehydrogenase E2 component (dihydrolipoyllysine-residue acetyltransferase): Nos7107_0265. Alternatively: 2 Reduced ferredoxin + Acetyl-CoA + CO2 + 2 H+ <=> 2 Oxidized ferredoxin + Pyruvate + CoA (R01196, EC 1.2.7.1). Catalysed by pyruvate-ferredoxin/flavodoxin oxidoreductase: Nos7107_3571. Alternatively: Pyruvate + CoA + Oxidized flavodoxin <=> Acetyl-CoA + CO2 + Reduced flavodoxin (R10866, EC 1.2.8.1). Catalysed by pyruvate-ferredoxin/flavodoxin oxidoreductase: Nos7107_3571.
Step 4: Enzyme N6-(dihydrolipoyl)lysine => Enzyme N6-(lipoyl)lysine. Enzyme N6-(dihydrolipoyl)lysine + NAD+ <=> Enzyme N6-(lipoyl)lysine + NADH + H+ (R07618, EC 1.8.1.4). Catalysed by dihydrolipoyl dehydrogenase: Nos7107_0171.

[Cysteine biosynthesis, serine => cysteine (module M00021, complete in this genome)]
Step 1: L-Serine => O-Acetyl-L-serine. L-Serine + Acetyl-CoA <=> O-Acetyl-L-serine + CoA (R00586, EC 2.3.1.30). Catalysed by serine O-acetyltransferase: Nos7107_2210, Nos7107_2764, Nos7107_2873, Nos7107_3314.
Step 2: O-Acetyl-L-serine + Hydrogen sulfide => L-Cysteine. O-Acetyl-L-serine + Hydrogen sulfide <=> L-Cysteine + Acetate (R00897, EC 2.5.1.47). Catalysed by cysteine synthase: Nos7107_0695, Nos7107_0744, Nos7107_2871.

[CAM (Crassulacean acid metabolism), dark (module M00168, complete in this genome)]
Step 1: Phosphoenolpyruvate + CO2 => Oxaloacetate. Orthophosphate + Oxaloacetate <=> H2O + Phosphoenolpyruvate + CO2 (R00345, EC 4.1.1.31). Catalysed by phosphoenolpyruvate carboxylase: Nos7107_5328.
Step 2: Oxaloacetate <=> (S)-Malate. (S)-Malate + NAD+ <=> Oxaloacetate + NADH + H+ (R00342, EC 1.1.1.37). Catalysed by malate dehydrogenase: Nos7107_0916.

[Glycolysis (Embden-Meyerhof pathway), glucose => pyruvate (module M00001, partly present)]
Step 1: alpha-D-Glucose => alpha-D-Glucose 6-phosphate. ATP + alpha-D-Glucose <=> ADP + alpha-D-Glucose 6-phosphate (R01786, EC 2.7.1.2). Catalysed by glucokinase: Nos7107_0535; glucokinase: Nos7107_0626, Nos7107_1587. Alternatively: Polyphosphate + alpha-D-Glucose <=> Polyphosphate + alpha-D-Glucose 6-phosphate (R02189, EC 2.7.1.63). Catalysed by polyphosphate glucokinase: Nos7107_0394.
Step 2: alpha-D-Glucose 6-phosphate <=> D-Fructose 6-phosphate. Reaction R13199 (Nos7107_0923), as in step 9 of module M00004.
Step 3: D-Fructose 6-phosphate => D-Fructose 1,6-bisphosphate. Reaction R00756 or R05805. No gene is listed for this step.
Step 4: D-Fructose 1,6-bisphosphate <=> Glycerone phosphate + D-Glyceraldehyde 3-phosphate. Reaction R01068 (Nos7107_0250, Nos7107_0708), as in step 5 of module M00165.
Step 5: Glycerone phosphate <=> D-Glyceraldehyde 3-phosphate. Reaction R01015 (Nos7107_2488), as in step 4 of module M00165.
Step 6: D-Glyceraldehyde 3-phosphate <=> 3-Phospho-D-glyceroyl phosphate. Reaction R01061 (Nos7107_4442, Nos7107_2266), as in step 3 of module M00165. Alternatively: Reaction R01063 (Nos7107_2266), as in step 3 of module M00165.
Step 7: 3-Phospho-D-glyceroyl phosphate <=> 3-Phospho-D-glycerate. Reaction R01512 (Nos7107_0110), as in step 2 of module M00165.
Step 8: 3-Phospho-D-glycerate <=> 2-Phospho-D-glycerate. Reaction R01518 (Nos7107_2580), as in step 4 of module M00002.
Step 9: 2-Phospho-D-glycerate <=> Phosphoenolpyruvate. Reaction R00658 (Nos7107_0450), as in step 5 of module M00002.
Step 10: Phosphoenolpyruvate => Pyruvate. Reaction R00200 (Nos7107_2668, Nos7107_4443), as in step 6 of module M00002.

[Reductive citrate cycle (Arnon-Buchanan cycle) (module M00173, partly present)]
Step 1: Acetyl-CoA <=> Pyruvate. Reaction R01196 (Nos7107_3571), as in the alternative to steps 1-3 of module M00307. Alternatively: Reaction R10866 (Nos7107_3571), as in the alternative to steps 1-3 of module M00307.
Step 2: Pyruvate => Phosphoenolpyruvate. ATP + Pyruvate + H2O <=> AMP + Phosphoenolpyruvate + Orthophosphate (R00199, EC 2.7.9.2). Catalysed by pyruvate, water dikinase: Nos7107_0324, Nos7107_3595, Nos7107_5194.
Step 3: Phosphoenolpyruvate => Oxaloacetate. Reaction R00345 (Nos7107_5328), as in step 1 of module M00168.
Step 4: Oxaloacetate <=> (S)-Malate. Reaction R00342 (Nos7107_0916), as in step 2 of module M00168.
Step 5: (S)-Malate <=> Fumarate. Reaction R01082. No gene is listed for this step.
Step 6: Fumarate <=> Succinate. Quinone + Succinate <=> Hydroquinone + Fumarate (R02164, EC 1.3.5.1). Catalysed by succinate dehydrogenase flavoprotein subunit: Nos7107_1582; succinate dehydrogenase iron-sulfur subunit: Nos7107_1619; succinate dehydrogenase cytochrome b subunit: Nos7107_2722.
Step 7: Succinate <=> Succinyl-CoA. ATP + Succinate + CoA <=> ADP + Orthophosphate + Succinyl-CoA (R00405, EC 6.2.1.5). Catalysed by succinyl-CoA synthetase alpha subunit: Nos7107_2038; succinyl-CoA synthetase beta subunit: Nos7107_2037.
Step 8: Succinyl-CoA <=> 2-Oxoglutarate. Reaction R01197. No gene is listed for this step.
Step 9: 2-Oxoglutarate <=> Isocitrate. Reaction R00267 (Nos7107_2129), as in step 3 of module M00010.
Step 10: Isocitrate => cis-Aconitate. Reaction R01900 (Nos7107_1157), as in step 2 of module M00010.
Step 11: cis-Aconitate => Citrate. Reaction R01325 (Nos7107_1157), as in step 2 of module M00010.
Step 12: Citrate => (3S)-Citryl-CoA. Reaction R01322. No gene is listed for this step.
Step 13: (3S)-Citryl-CoA => Oxaloacetate + Acetyl-CoA. Reaction R00354. No gene is listed for this step.

[Photorespiration (module M00532, partly present)]
Step 1: D-Ribulose 1,5-bisphosphate => 2-Phosphoglycolate + 3-Phospho-D-glycerate. D-Ribulose 1,5-bisphosphate + Oxygen <=> 3-Phospho-D-glycerate + 2-Phosphoglycolate (R03140, EC 4.1.1.39). Catalysed by ribulose-bisphosphate carboxylase large chain: Nos7107_1843; ribulose-bisphosphate carboxylase small chain: Nos7107_1841.
Step 2: 2-Phosphoglycolate => Glycolate. Reaction R01334. No gene is listed for this step.
Step 3: Glycolate + Oxygen => Glyoxylate + Hydrogen peroxide. Reaction R00475. No gene is listed for this step.
Step 4: Hydrogen peroxide => Oxygen. Reaction R00009. No gene is listed for this step.
Step 5: From the product of step 3: Glyoxylate + L-Glutamate => 2-Oxoglutarate + Glycine. Glycine + 2-Oxoglutarate <=> Glyoxylate + L-Glutamate (R00372, EC 2.6.1.44). Catalysed by alanine-glyoxylate transaminase / serine-glyoxylate transaminase / serine-pyruvate transaminase: Nos7107_4671.
- Alternative to step 5: Glyoxylate => Glycine. L-Alanine + Glyoxylate <=> Pyruvate + Glycine (R00369, EC 2.6.1.44). Catalysed by alanine-glyoxylate transaminase / serine-glyoxylate transaminase / serine-pyruvate transaminase: Nos7107_4671.
Step 6: Glycine => L-Serine. 5,10-Methylenetetrahydrofolate + Glycine + H2O <=> Tetrahydrofolate + L-Serine (R00945, EC 2.1.2.1). Catalysed by glycine hydroxymethyltransferase: Nos7107_2021.
Step 7: L-Serine + Glyoxylate <=> Hydroxypyruvate + Glycine (R00588, EC 2.6.1.45). Catalysed by alanine-glyoxylate transaminase / serine-glyoxylate transaminase / serine-pyruvate transaminase: Nos7107_4671.
Step 8: Hydroxypyruvate => D-Glycerate. Reaction R01388 or R01392. No gene is listed for this step.
Step 9: D-Glycerate => 3-Phospho-D-glycerate. ATP + D-Glycerate <=> ADP + 3-Phospho-D-glycerate (R01514, EC 2.7.1.31). Catalysed by D-glycerate 3-kinase: Nos7107_2072.
Step 10: From the product of step 7: Glycine => Ammonia. Reaction R01221 (Nos7107_4844, Nos7107_0171, Nos7107_4846, Nos7107_4845), as in step 4 of module M00621.

[Further reactions]
- Acetyl-CoA => Malonyl-CoA. ATP + Acetyl-CoA + HCO3- <=> ADP + Orthophosphate + Malonyl-CoA (R00742, EC 6.4.1.2). Catalysed by acetyl-CoA carboxylase, biotin carboxylase subunit: Nos7107_1610; acetyl-CoA carboxylase carboxyl transferase subunit alpha: Nos7107_1026; acetyl-CoA carboxylase carboxyl transferase subunit beta: Nos7107_5397; acetyl-CoA carboxylase biotin carboxyl carrier protein: Nos7107_2261.
- (S)-Malate <=> Pyruvate. (S)-Malate + NAD+ <=> Pyruvate + CO2 + NADH + H+ (R00214, EC 1.1.1.38). Catalysed by malate dehydrogenase (oxaloacetate-decarboxylating): Nos7107_1958.
- Acetate <=> Acetyl phosphate. ATP + Acetate <=> ADP + Acetyl phosphate (R00315, EC 2.7.2.1). Catalysed by acetate kinase: Nos7107_4448.
- Acetate => Acetyl-CoA. ATP + Acetate + CoA <=> AMP + Diphosphate + Acetyl-CoA (R00235, EC 6.2.1.1). Catalysed by acetyl-CoA synthetase: Nos7107_2311.
- 10-Formyltetrahydrofolate => 5,10-Methenyltetrahydrofolate. 5,10-Methenyltetrahydrofolate + H2O <=> 10-Formyltetrahydrofolate + H+ (R01655, EC 3.5.4.9). Catalysed by methylenetetrahydrofolate dehydrogenase (NADP+) / methenyltetrahydrofolate cyclohydrolase: Nos7107_0666.
- 5,10-Methenyltetrahydrofolate => 5,10-Methylenetetrahydrofolate. 5,10-Methylenetetrahydrofolate + NADP+ <=> 5,10-Methenyltetrahydrofolate + NADPH (R01220, EC 1.5.1.5). Catalysed by methylenetetrahydrofolate dehydrogenase (NADP+) / methenyltetrahydrofolate cyclohydrolase: Nos7107_0666.
- 5,10-Methylenetetrahydrofolate => 5-Methyltetrahydrofolate. 5-Methyltetrahydrofolate + NAD+ <=> 5,10-Methylenetetrahydrofolate + NADH + H+ (R07168, EC 1.5.1.54). Catalysed by methylenetetrahydrofolate reductase (NADH): Nos7107_4475.
- 2-Dehydro-3-deoxy-6-phospho-D-gluconate <=> D-Glyceraldehyde 3-phosphate + Pyruvate (R05605, EC 4.1.2.14). Catalysed by 2-dehydro-3-deoxyphosphogluconate aldolase / (4S)-4-hydroxy-2-oxoglutarate aldolase: Nos7107_1121.
- 3-Phospho-D-glycerate => 3-Phosphonooxypyruvate. 3-Phospho-D-glycerate + NAD+ <=> 3-Phosphonooxypyruvate + NADH + H+ (R01513, EC 1.1.1.95). Catalysed by D-3-phosphoglycerate dehydrogenase / 2-oxoglutarate reductase: Nos7107_2146.
- D-Ribose 5-phosphate <=> 5-Phospho-alpha-D-ribose 1-diphosphate. ATP + D-Ribose 5-phosphate <=> AMP + 5-Phospho-alpha-D-ribose 1-diphosphate (R01049, EC 2.7.6.1). Catalysed by ribose-phosphate pyrophosphokinase: Nos7107_2974.
- 2-Oxoglutarate <=> L-Glutamate. L-Glutamate + NADP+ + H2O <=> 2-Oxoglutarate + Ammonia + NADPH + H+ (R00248, EC 1.4.1.3). Catalysed by glutamate dehydrogenase (NAD(P)+): Nos7107_3950.
- (Z)-But-2-ene-1,2,3-tricarboxylate <=> (2S,3R)-3-Hydroxybutane-1,2,3-tricarboxylate. (2S,3R)-3-Hydroxybutane-1,2,3-tricarboxylate <=> (Z)-But-2-ene-1,2,3-tricarboxylate + H2O (R04425, EC 4.2.1.99). Catalysed by aconitate hydratase 2 / 2-methylisocitrate dehydratase: Nos7107_1157.
- (S)-3-Hydroxybutanoyl-CoA <=> Acetoacetyl-CoA. (S)-3-Hydroxybutanoyl-CoA + NADP+ <=> Acetoacetyl-CoA + NADPH + H+ (R01976, EC 1.1.1.157). Catalysed by 3-hydroxybutyryl-CoA dehydrogenase: Nos7107_3474.
- 2-Oxoglutarate => Succinyl-CoA. 2-Oxoglutarate + CoA + NAD+ <=> Succinyl-CoA + CO2 + NADH + H+ (R08549, EC 1.2.1.105). Catalysed by dihydrolipoyl dehydrogenase: Nos7107_0171.
- alpha-D-Glucose 6-phosphate <=> beta-D-Fructose 6-phosphate (R02740, EC 5.3.1.9). Catalysed by glucose-6-phosphate isomerase: Nos7107_0923.
- L-Serine => Ammonia + Pyruvate. L-Serine <=> Pyruvate + Ammonia (R00220, EC 4.3.1.19). Catalysed by threonine dehydratase: Nos7107_1275.
- D-Gluconic acid => 6-Phospho-D-gluconate. ATP + D-Gluconic acid <=> ADP + 6-Phospho-D-gluconate (R01737, EC 2.7.1.12). Catalysed by gluconokinase: Nos7107_1103.
- Formaldehyde => Formate. S-Formylglutathione + H2O <=> Formate + Glutathione (R00527, EC 3.1.2.12). Catalysed by S-formylglutathione hydrolase: Nos7107_0608.
- Formaldehyde => Formate. S-(Hydroxymethyl)glutathione + NAD+ <=> S-Formylglutathione + NADH + H+ (R06983, EC 1.1.1.284). Catalysed by S-(hydroxymethyl)glutathione dehydrogenase / alcohol dehydrogenase: Nos7107_0605.

[Modules complete in this genome]
- Cysteine biosynthesis, serine => cysteine (M00021)
- Citrate cycle, first carbon oxidation, oxaloacetate => 2-oxoglutarate (M00010)
- Glycolysis, core module involving three-carbon compounds (M00002)
- Pentose phosphate pathway (Pentose phosphate cycle) (M00004)
- PRPP biosynthesis, ribose-5P => PRPP (M00005)
- Pentose phosphate pathway, oxidative phase, glucose-6P => ribulose-5P (M00006)
- Pentose phosphate pathway, non-oxidative phase, fructose-6P => ribose-5P (M00007)
- Glycine cleavage system (M00621)
- CAM (Crassulacean acid metabolism), dark (M00168)
- Pyruvate oxidation, pyruvate => acetyl-CoA (M00307)
- Reductive pentose phosphate cycle (Calvin cycle) (M00165)
